One subsystem of 2775506928_genes (wtscott31/megasphaera-mjr8396c-gem), a genome-scale metabolic model of Megasphaera sp. MJR8396C: 5 reactions and 3 genes.

reaction | equation | compartment | EC | gene rule | PMID
L-Threonine:NAD+ oxidoreductase | NAD + L-Threonine → H+ + NADH + L-2-Amino-acetoacetate | cytosol | 1.1.1.103 | 2776383206 | -
Tyramine:oxygen oxidoreductase(deaminating)(flavin-containing) | H2O + O2 + Tyramine → H2O2 + NH3 + 4-Hydroxyphenylacetaldehyde | cytosol | 1.4.3.4 | 2776382878 or 2776383228 | -
Aminoacetone:oxygen oxidoreductase(deaminating)(flavin-containing) | H2O + O2 + Aminoacetone → H2O2 + NH3 + 2-Oxopropanal | cytosol | 1.4.3.4 | 2776382878 or 2776383228 | -
Phenethylamine:oxygen oxidoreductase (deaminating) | H2O + O2 + Phenethylamine → H2O2 + NH3 + alpha-Tolualdehyde | cytosol | 1.4.3.4 | 2776382878 or 2776383228 | -
4-(2-Aminoethyl)-1,2-benzenediol:oxygen oxidoreductase(deaminating)(flavin-containing) | H2O + O2 + Dopamine → H2O2 + NH3 + Protocatechuatealdehyde | cytosol | 1.4.3.4 | 2776382878 or 2776383228 | -

Genes: 2776383206, 2776382878, 2776383228

Subsystem: L-threonine degradation III (to methylglyoxal)